One subsystem of CC (cumbof/muODE), a genome-scale metabolic model of an organism or community that the file does not name: 4 reactions and 7 genes.

1. L-methionine methanethiol-lyase (deaminating;2-oxobutanoate-forming), EC 4.4.1.11
   H2O + L-Methionine -> NH3 + MTTL + 2-Oxobutyrate  (cytosol)
   Genes: CP102277_1_1801 or CP102277_1_321 or CP102277_1_323

2. Selenomethionine methanethiol-lyase (deaminating), EC 4.4.1.1
   H2O + Selenomethionine <-> NH3 + 2-Oxobutyrate + Methaneselenol  (cytosol)
   Genes: CP102277_1_1801 or CP102277_1_2786 or CP102277_1_2793 or CP102277_1_2870 or CP102277_1_321 or CP102277_1_323 or CP102277_1_950

3. L-methionine methanethiol-lyase, EC 4.4.1.11
   L-Methionine <-> MTTL + 2-Aminobut-2-enoate  (cytosol)
   Genes: CP102277_1_1801 or CP102277_1_321 or CP102277_1_323

4. 2-Aminobut-2-enoate aminohydrolase (spontaneous), EC 4.4.1.1
   H2O + 2-Aminobut-2-enoate -> NH3 + 2-Oxobutyrate  (cytosol)
   Genes: CP102277_1_1801 or CP102277_1_2786 or CP102277_1_2793 or CP102277_1_2870 or CP102277_1_321 or CP102277_1_323 or CP102277_1_950

Subsystem: dimethyl sulfide biosynthesis from methionine